Phosphatidylcholine Biosynthesis PC(22:2(13Z,16Z)/20:5(5Z,8Z,11Z,14Z,17Z)) (PW132876)

Organism: Mus musculus
Category: Metabolic
Propagated by homology from PW015743

Description
Phosphatidylcholines (PC) are a class of phospholipids that incorporate a phosphocholine headgroup into a diacylglycerol backbone. They are the most abundant phospholipid in eukaryotic cell membranes and has both structural and signalling roles. In eukaryotes, there exist two phosphatidylcholine biosynthesis pathways: the Kennedy pathway and the methylation pathway. The Kennedy pathway begins with the direct phosphorylation of free choline into phosphocholine followed by conversion into CDP-choline and subsequently phosphatidylcholine. It is the major synthesis route in animals. The methylation pathway involves the 3 successive methylations of phosphatidylethanolamine to form phosphatidylcholine. The first reaction of the Kennedy pathway involves the cytosol-localized enzyme choline/ethanolamine kinase catalyzing the conversion of choline into phosphocholine. Second, choline-phosphate cytidylyltransferase, localized to the endoplasmic reticulum membrane, catalyzes the conversion of phosphocholine to CDP-choline. Last, choline/ethanolaminephosphotransferase catalyzes phosphatidylcholine biosynthesis from CDP-choline. It requires either magnesium or manganese ions as cofactors. A parallel Kennedy pathway forms phosphatidylethanolamine from ethanolamine - the only difference being a different enzyme, ethanolamine-phosphate cytidylyltransferase, catalyzing the second step. Phosphatidylethanolamine is also synthesized from phosphatidylserine in the mitochondrial membrane by phosphatidylserine decarboxylase. Phosphatidylethanolamine funnels into the methylation pathway in which phosphatidylethanolamine N-methyltransferase (PEMT) then catalyzes three sequential N-methylation steps to convert phosphatidylethanolamine to phosphatidylcholine. PEMT uses S-adenosyl-L-methionine as a methyl donor.

Proteins
Ethanolamine-phosphate cytidylyltransferase (Pcyt2, Q922E4); Phosphatidylethanolamine N-methyltransferase (Pemt, Q61907); Phosphatidylethanolamine N-methyltransferase (Pemt, Q8R0I1); Choline-phosphate cytidylyltransferase; Choline/ethanolamine kinase; Choline/EthanolaminePhosphoTransferase

Genes in the diagram
Chka, Cept1

Metabolites
Adenosine diphosphate; Adenosine triphosphate; Carbon dioxide; CDP-Choline; CDP-ethanolamine; Choline; Cytidine monophosphate; Cytidine triphosphate; DG(22:2(13Z,16Z)/20:5(5Z,8Z,11Z,14Z,17Z)/0:0); Ethanolamine; Hydrogen Ion; O-Phosphoethanolamine; PC(22:2(13Z,16Z)/20:5(5Z,8Z,11Z,14Z,17Z)); PE(22:2(13Z,16Z)/20:5(5Z,8Z,11Z,14Z,17Z)); PE-NMe(22:2(13Z,16Z)/20:5(5Z,8Z,11Z,14Z,17Z)); PE-NMe2(22:2(13Z,16Z)/20:5(5Z,8Z,11Z,14Z,17Z)); Phosphorylcholine; PS(22:2(13Z,16Z)/20:5(5Z,8Z,11Z,14Z,17Z)); Pyrophosphate; S-Adenosylhomocysteine; S-Adenosylmethionine

Reactions among these elements
1. Ethanolamine + Adenosine triphosphate => O-Phosphoethanolamine + Adenosine diphosphate + Hydrogen Ion; catalyst: Choline/ethanolamine kinase (Chka)
2. Cytidine triphosphate + O-Phosphoethanolamine => Pyrophosphate + CDP-ethanolamine; catalyst: Ethanolamine-phosphate cytidylyltransferase (Pcyt2)
3. CDP-ethanolamine + DG(22:2(13Z,16Z)/20:5(5Z,8Z,11Z,14Z,17Z)/0:0) => Cytidine monophosphate + PE(22:2(13Z,16Z)/20:5(5Z,8Z,11Z,14Z,17Z)); catalyst: Choline/ethanolaminephosphotransferase
4. S-Adenosylmethionine + PE(22:2(13Z,16Z)/20:5(5Z,8Z,11Z,14Z,17Z)) => S-Adenosylhomocysteine + PE-NMe(22:2(13Z,16Z)/20:5(5Z,8Z,11Z,14Z,17Z)); catalyst: Phosphatidylethanolamine N-methyltransferase
5. PE-NMe(22:2(13Z,16Z)/20:5(5Z,8Z,11Z,14Z,17Z)) + S-Adenosylmethionine => PE-NMe2(22:2(13Z,16Z)/20:5(5Z,8Z,11Z,14Z,17Z)) + S-Adenosylhomocysteine; catalyst: Phosphatidylethanolamine N-methyltransferase
6. S-Adenosylmethionine + PE-NMe2(22:2(13Z,16Z)/20:5(5Z,8Z,11Z,14Z,17Z)) => S-Adenosylhomocysteine + PC(22:2(13Z,16Z)/20:5(5Z,8Z,11Z,14Z,17Z)); catalyst: Phosphatidylethanolamine N-methyltransferase
7. Choline + Adenosine triphosphate => Phosphorylcholine + Adenosine diphosphate; catalyst: Choline/ethanolamine kinase (Chka)
8. Phosphorylcholine + Cytidine triphosphate + Hydrogen Ion => CDP-Choline + Pyrophosphate; catalyst: Choline-phosphate cytidylyltransferase (Pcyt1a)
9. CDP-Choline + DG(22:2(13Z,16Z)/20:5(5Z,8Z,11Z,14Z,17Z)/0:0) => Cytidine monophosphate + Hydrogen Ion + PC(22:2(13Z,16Z)/20:5(5Z,8Z,11Z,14Z,17Z)); catalyst: Choline/ethanolaminephosphotransferase
10. PS(22:2(13Z,16Z)/20:5(5Z,8Z,11Z,14Z,17Z)) => PE(22:2(13Z,16Z)/20:5(5Z,8Z,11Z,14Z,17Z)) + Carbon dioxide; catalyst: Phosphatidylserine decarboxylase